Lactobacillus plantarum strain FlyG9.1.4 (Tjmoutinho/Lactobacillus): Exchange and demand reactions
Organism: Lactiplantibacillus plantarum
103 reactions.

Boundary reactions, extracellular, both ways: H+; L-methionine R-oxide; Pb; Glycine; L-alanylglycine; ala-L-Thr-L; ala-L-glu-L; Salicin; Cd2+; GLUM; D-Fructose; Glycerol-3-phosphate; H2O; L-Glutamate; Na+; Cu2+; L-Arabinose; D-Mannitol; Cys-Gly; GLCN; NH3; Fe2+; Maltose; Glycerol; Gly-Met; Phosphate; L-Methionine; Choline sulfate; Zn2+; Choline; ala-L-asp-L; Sucrose; Dulcose; Gly-Phe; D-Serine; L-Serine; Xylose; Ferrichrome; D-Methionine; N-Acetyl-D-glucosamine; Butyro-betaine; Gly-Cys; Ursin; XAN; Gly-Gln; Allantoin; Riboflavin; Sorbitol; D-Alanine; Galactose; Cytosine; Mg; L-Malate; D-Mannose; Thiamin; L-Lactate; L-Lysine; BET; Gly-Tyr; fe3; Mn2+; Co2+; ARSENOBETAINE; L-Methionine S-oxide; 2-Oxoglutarate; Hg2+; Ala-Leu; gly-asp-L; D-Glucose; Citrate; Succinate; TRHL; D-Ribose; HYXN; crotonobetaine; gly-pro-L; Gly-Leu; BIOT; O2; gly-glu-L; Ala-Gln; Uracil; L-Glutamine; met-L-ala-L; gly-asn-L; K+; Ala-His; CELB; CO2; Folate; Lanosterol; Heme; PAN; ocdca; L-Isoleucine; Menaquinone 7; L-Valine; Spermidine; Sulfate; Nicotinamide ribonucleotide; Ca2+; Cl-.

Boundary reactions, cytosol, both ways: Biomass.